1-acyl-sn-glycerol-3-phosphate acyltransferase epsilon (gene AGPAT5, UniProt Q9NUQ2, HMDBP03003, locus 8p23.1); also called 1-AGP acyltransferase 5, 1-AGPAT 5, 1-acylglycerol-3-phosphate O-acyltransferase 5, LPAAT-epsilon, Lysophosphatidic acid acyltransferase epsilon (part 19 of 90)

Organism: Homo sapiens

Pathways:
Cardiolipin Biosynthesis CL(a-13:0/a-15:0/i-14:0/i-19:0) (SMP44123); Cardiolipin Biosynthesis CL(a-13:0/a-15:0/i-14:0/i-20:0) (SMP44124); Cardiolipin Biosynthesis CL(a-13:0/a-15:0/i-14:0/i-21:0) (SMP44125); Cardiolipin Biosynthesis CL(a-13:0/a-15:0/i-14:0/i-22:0) (SMP44126); Cardiolipin Biosynthesis CL(a-13:0/a-15:0/i-14:0/i-24:0) (SMP44127); Cardiolipin Biosynthesis CL(a-13:0/a-15:0/i-15:0/18:2(9Z,11Z)) (SMP44128); Cardiolipin Biosynthesis CL(a-13:0/a-15:0/i-15:0/a-13:0) (SMP44129); Cardiolipin Biosynthesis CL(a-13:0/a-15:0/i-15:0/a-15:0) (SMP44130); Cardiolipin Biosynthesis CL(a-13:0/a-15:0/i-15:0/a-17:0) (SMP44131); Cardiolipin Biosynthesis CL(a-13:0/a-15:0/i-15:0/a-21:0) (SMP44132); Cardiolipin Biosynthesis CL(a-13:0/a-15:0/i-15:0/a-25:0) (SMP44133); Cardiolipin Biosynthesis CL(a-13:0/a-15:0/i-15:0/i-12:0) (SMP44134); Cardiolipin Biosynthesis CL(a-13:0/a-15:0/i-15:0/i-13:0) (SMP44135); Cardiolipin Biosynthesis CL(a-13:0/a-15:0/i-15:0/i-14:0) (SMP44136); Cardiolipin Biosynthesis CL(a-13:0/a-15:0/i-15:0/i-15:0) (SMP44137); Cardiolipin Biosynthesis CL(a-13:0/a-15:0/i-15:0/i-16:0) (SMP44138); Cardiolipin Biosynthesis CL(a-13:0/a-15:0/i-15:0/i-17:0) (SMP44139); Cardiolipin Biosynthesis CL(a-13:0/a-15:0/i-15:0/i-18:0) (SMP44140); Cardiolipin Biosynthesis CL(a-13:0/a-15:0/i-15:0/i-19:0) (SMP44141); Cardiolipin Biosynthesis CL(a-13:0/a-15:0/i-15:0/i-20:0) (SMP44142); Cardiolipin Biosynthesis CL(a-13:0/a-15:0/i-15:0/i-21:0) (SMP44143); Cardiolipin Biosynthesis CL(a-13:0/a-15:0/i-15:0/i-22:0) (SMP44144); Cardiolipin Biosynthesis CL(a-13:0/a-15:0/i-15:0/i-24:0) (SMP44145); Cardiolipin Biosynthesis CL(a-13:0/a-15:0/i-16:0/18:2(9Z,11Z)) (SMP44146); Cardiolipin Biosynthesis CL(a-13:0/a-15:0/i-16:0/a-13:0) (SMP44147); Cardiolipin Biosynthesis CL(a-13:0/a-15:0/i-16:0/a-15:0) (SMP44148); Cardiolipin Biosynthesis CL(a-13:0/a-15:0/i-16:0/a-17:0) (SMP44149); Cardiolipin Biosynthesis CL(a-13:0/a-15:0/i-16:0/a-21:0) (SMP44150); Cardiolipin Biosynthesis CL(a-13:0/a-15:0/i-16:0/a-25:0) (SMP44151); Cardiolipin Biosynthesis CL(a-13:0/a-15:0/i-16:0/i-12:0) (SMP44152); Cardiolipin Biosynthesis CL(a-13:0/a-15:0/i-16:0/i-13:0) (SMP44153); Cardiolipin Biosynthesis CL(a-13:0/a-15:0/i-16:0/i-14:0) (SMP44154); Cardiolipin Biosynthesis CL(a-13:0/a-15:0/i-16:0/i-15:0) (SMP44155); Cardiolipin Biosynthesis CL(a-13:0/a-15:0/i-16:0/i-16:0) (SMP44156); Cardiolipin Biosynthesis CL(a-13:0/a-15:0/i-16:0/i-17:0) (SMP44157); Cardiolipin Biosynthesis CL(a-13:0/a-15:0/i-16:0/i-18:0) (SMP44158); Cardiolipin Biosynthesis CL(a-13:0/a-15:0/i-16:0/i-19:0) (SMP44159); Cardiolipin Biosynthesis CL(a-13:0/a-15:0/i-16:0/i-20:0) (SMP44160); Cardiolipin Biosynthesis CL(a-13:0/a-15:0/i-16:0/i-21:0) (SMP44161); Cardiolipin Biosynthesis CL(a-13:0/a-15:0/i-16:0/i-22:0) (SMP44162); Cardiolipin Biosynthesis CL(a-13:0/a-15:0/i-16:0/i-24:0) (SMP44163); Cardiolipin Biosynthesis CL(a-13:0/a-15:0/i-17:0/18:2(9Z,11Z)) (SMP44164); Cardiolipin Biosynthesis CL(a-13:0/a-15:0/i-17:0/a-13:0) (SMP44165); Cardiolipin Biosynthesis CL(a-13:0/a-15:0/i-17:0/a-15:0) (SMP44166); Cardiolipin Biosynthesis CL(a-13:0/a-15:0/i-17:0/a-17:0) (SMP44167); Cardiolipin Biosynthesis CL(a-13:0/a-15:0/i-17:0/a-21:0) (SMP44168); Cardiolipin Biosynthesis CL(a-13:0/a-15:0/i-17:0/a-25:0) (SMP44169); Cardiolipin Biosynthesis CL(a-13:0/a-15:0/i-17:0/i-12:0) (SMP44170); Cardiolipin Biosynthesis CL(a-13:0/a-15:0/i-17:0/i-13:0) (SMP44171); Cardiolipin Biosynthesis CL(a-13:0/a-15:0/i-17:0/i-14:0) (SMP44172); Cardiolipin Biosynthesis CL(a-13:0/a-15:0/i-17:0/i-15:0) (SMP44173); Cardiolipin Biosynthesis CL(a-13:0/a-15:0/i-17:0/i-16:0) (SMP44174); Cardiolipin Biosynthesis CL(a-13:0/a-15:0/i-17:0/i-17:0) (SMP44175); Cardiolipin Biosynthesis CL(a-13:0/a-15:0/i-17:0/i-18:0) (SMP44176); Cardiolipin Biosynthesis CL(a-13:0/a-15:0/i-17:0/i-19:0) (SMP44177); Cardiolipin Biosynthesis CL(a-13:0/a-15:0/i-17:0/i-20:0) (SMP44178); Cardiolipin Biosynthesis CL(a-13:0/a-15:0/i-17:0/i-21:0) (SMP44179); Cardiolipin Biosynthesis CL(a-13:0/a-15:0/i-17:0/i-22:0) (SMP44180); Cardiolipin Biosynthesis CL(a-13:0/a-15:0/i-17:0/i-24:0) (SMP44181); Cardiolipin Biosynthesis CL(a-13:0/a-15:0/i-18:0/18:2(9Z,11Z)) (SMP44182); Cardiolipin Biosynthesis CL(a-13:0/a-15:0/i-18:0/a-13:0) (SMP44183); Cardiolipin Biosynthesis CL(a-13:0/a-15:0/i-18:0/a-15:0) (SMP44184); Cardiolipin Biosynthesis CL(a-13:0/a-15:0/i-18:0/a-17:0) (SMP44185); Cardiolipin Biosynthesis CL(a-13:0/a-15:0/i-18:0/a-21:0) (SMP44186); Cardiolipin Biosynthesis CL(a-13:0/a-15:0/i-18:0/a-25:0) (SMP44187); Cardiolipin Biosynthesis CL(a-13:0/a-15:0/i-18:0/i-12:0) (SMP44188); Cardiolipin Biosynthesis CL(a-13:0/a-15:0/i-18:0/i-13:0) (SMP44189); Cardiolipin Biosynthesis CL(a-13:0/a-15:0/i-18:0/i-14:0) (SMP44190); Cardiolipin Biosynthesis CL(a-13:0/a-15:0/i-18:0/i-15:0) (SMP44191); Cardiolipin Biosynthesis CL(a-13:0/a-15:0/i-18:0/i-16:0) (SMP44192); Cardiolipin Biosynthesis CL(a-13:0/a-15:0/i-18:0/i-17:0) (SMP44193); Cardiolipin Biosynthesis CL(a-13:0/a-15:0/i-18:0/i-18:0) (SMP44194); Cardiolipin Biosynthesis CL(a-13:0/a-15:0/i-18:0/i-20:0) (SMP44195); Cardiolipin Biosynthesis CL(a-13:0/a-15:0/i-18:0/i-21:0) (SMP44196); Cardiolipin Biosynthesis CL(a-13:0/a-15:0/i-18:0/i-22:0) (SMP44197); Cardiolipin Biosynthesis CL(a-13:0/a-15:0/i-18:0/i-24:0) (SMP44198); Cardiolipin Biosynthesis CL(a-13:0/a-15:0/i-19:0/18:2(9Z,11Z)) (SMP44199); Cardiolipin Biosynthesis CL(a-13:0/a-15:0/i-19:0/a-13:0) (SMP44200); Cardiolipin Biosynthesis CL(a-13:0/a-15:0/i-19:0/a-15:0) (SMP44201); Cardiolipin Biosynthesis CL(a-13:0/a-15:0/i-19:0/a-17:0) (SMP44202); Cardiolipin Biosynthesis CL(a-13:0/a-15:0/i-19:0/a-21:0) (SMP44203); Cardiolipin Biosynthesis CL(a-13:0/a-15:0/i-19:0/a-25:0) (SMP44204); Cardiolipin Biosynthesis CL(a-13:0/a-15:0/i-19:0/i-12:0) (SMP44205); Cardiolipin Biosynthesis CL(a-13:0/a-15:0/i-19:0/i-13:0) (SMP44206); Cardiolipin Biosynthesis CL(a-13:0/a-15:0/i-19:0/i-14:0) (SMP44207); Cardiolipin Biosynthesis CL(a-13:0/a-15:0/i-19:0/i-15:0) (SMP44208); Cardiolipin Biosynthesis CL(a-13:0/a-15:0/i-19:0/i-16:0) (SMP44209); Cardiolipin Biosynthesis CL(a-13:0/a-15:0/i-19:0/i-17:0) (SMP44210); Cardiolipin Biosynthesis CL(a-13:0/a-15:0/i-19:0/i-18:0) (SMP44211); Cardiolipin Biosynthesis CL(a-13:0/a-15:0/i-19:0/i-19:0) (SMP44212); Cardiolipin Biosynthesis CL(a-13:0/a-15:0/i-19:0/i-20:0) (SMP44213); Cardiolipin Biosynthesis CL(a-13:0/a-15:0/i-19:0/i-21:0) (SMP44214); Cardiolipin Biosynthesis CL(a-13:0/a-15:0/i-19:0/i-22:0) (SMP44215); Cardiolipin Biosynthesis CL(a-13:0/a-15:0/i-19:0/i-24:0) (SMP44216); Cardiolipin Biosynthesis CL(a-13:0/a-15:0/i-20:0/18:2(9Z,11Z)) (SMP44217); Cardiolipin Biosynthesis CL(a-13:0/a-15:0/i-20:0/a-13:0) (SMP44218); Cardiolipin Biosynthesis CL(a-13:0/a-15:0/i-20:0/a-15:0) (SMP44219); Cardiolipin Biosynthesis CL(a-13:0/a-15:0/i-20:0/a-17:0) (SMP44220); Cardiolipin Biosynthesis CL(a-13:0/a-15:0/i-20:0/a-21:0) (SMP44221); Cardiolipin Biosynthesis CL(a-13:0/a-15:0/i-20:0/a-25:0) (SMP44222); Cardiolipin Biosynthesis CL(a-13:0/a-15:0/i-20:0/i-12:0) (SMP44223); Cardiolipin Biosynthesis CL(a-13:0/a-15:0/i-20:0/i-13:0) (SMP44224); Cardiolipin Biosynthesis CL(a-13:0/a-15:0/i-20:0/i-14:0) (SMP44225); Cardiolipin Biosynthesis CL(a-13:0/a-15:0/i-20:0/i-15:0) (SMP44226); Cardiolipin Biosynthesis CL(a-13:0/a-15:0/i-20:0/i-16:0) (SMP44227); Cardiolipin Biosynthesis CL(a-13:0/a-15:0/i-20:0/i-17:0) (SMP44228); Cardiolipin Biosynthesis CL(a-13:0/a-15:0/i-20:0/i-18:0) (SMP44229); Cardiolipin Biosynthesis CL(a-13:0/a-15:0/i-20:0/i-19:0) (SMP44230); Cardiolipin Biosynthesis CL(a-13:0/a-15:0/i-20:0/i-20:0) (SMP44231); Cardiolipin Biosynthesis CL(a-13:0/a-15:0/i-20:0/i-21:0) (SMP44232); Cardiolipin Biosynthesis CL(a-13:0/a-15:0/i-20:0/i-22:0) (SMP44233); Cardiolipin Biosynthesis CL(a-13:0/a-15:0/i-20:0/i-24:0) (SMP44234); Cardiolipin Biosynthesis CL(a-13:0/a-15:0/i-21:0/18:2(9Z,11Z)) (SMP44235); Cardiolipin Biosynthesis CL(a-13:0/a-15:0/i-21:0/a-13:0) (SMP44236); Cardiolipin Biosynthesis CL(a-13:0/a-15:0/i-21:0/a-15:0) (SMP44237); Cardiolipin Biosynthesis CL(a-13:0/a-15:0/i-21:0/a-17:0) (SMP44238); Cardiolipin Biosynthesis CL(a-13:0/a-15:0/i-21:0/a-21:0) (SMP44239); Cardiolipin Biosynthesis CL(a-13:0/a-15:0/i-21:0/a-25:0) (SMP44240); Cardiolipin Biosynthesis CL(a-13:0/a-15:0/i-21:0/i-12:0) (SMP44241); Cardiolipin Biosynthesis CL(a-13:0/a-15:0/i-21:0/i-13:0) (SMP44242); Cardiolipin Biosynthesis CL(a-13:0/a-15:0/i-21:0/i-14:0) (SMP44243); Cardiolipin Biosynthesis CL(a-13:0/a-15:0/i-21:0/i-15:0) (SMP44244); Cardiolipin Biosynthesis CL(a-13:0/a-15:0/i-21:0/i-16:0) (SMP44245); Cardiolipin Biosynthesis CL(a-13:0/a-15:0/i-21:0/i-17:0) (SMP44246); Cardiolipin Biosynthesis CL(a-13:0/a-15:0/i-21:0/i-18:0) (SMP44247); Cardiolipin Biosynthesis CL(a-13:0/a-15:0/i-21:0/i-19:0) (SMP44248); Cardiolipin Biosynthesis CL(a-13:0/a-15:0/i-21:0/i-20:0) (SMP44249); Cardiolipin Biosynthesis CL(a-13:0/a-15:0/i-21:0/i-21:0) (SMP44250); Cardiolipin Biosynthesis CL(a-13:0/a-15:0/i-21:0/i-22:0) (SMP44251); Cardiolipin Biosynthesis CL(a-13:0/a-15:0/i-21:0/i-24:0) (SMP44252); Cardiolipin Biosynthesis CL(a-13:0/a-15:0/i-22:0/18:2(9Z,11Z)) (SMP44253); Cardiolipin Biosynthesis CL(a-13:0/a-15:0/i-22:0/a-13:0) (SMP44254); Cardiolipin Biosynthesis CL(a-13:0/a-15:0/i-22:0/a-15:0) (SMP44255); Cardiolipin Biosynthesis CL(a-13:0/a-15:0/i-22:0/a-17:0) (SMP44256); Cardiolipin Biosynthesis CL(a-13:0/a-15:0/i-22:0/a-21:0) (SMP44257); Cardiolipin Biosynthesis CL(a-13:0/a-15:0/i-22:0/a-25:0) (SMP44258); Cardiolipin Biosynthesis CL(a-13:0/a-15:0/i-22:0/i-12:0) (SMP44259); Cardiolipin Biosynthesis CL(a-13:0/a-15:0/i-22:0/i-13:0) (SMP44260); Cardiolipin Biosynthesis CL(a-13:0/a-15:0/i-22:0/i-14:0) (SMP44261); Cardiolipin Biosynthesis CL(a-13:0/a-15:0/i-22:0/i-15:0) (SMP44262); Cardiolipin Biosynthesis CL(a-13:0/a-15:0/i-22:0/i-16:0) (SMP44263); Cardiolipin Biosynthesis CL(a-13:0/a-15:0/i-22:0/i-17:0) (SMP44264); Cardiolipin Biosynthesis CL(a-13:0/a-15:0/i-22:0/i-18:0) (SMP44265); Cardiolipin Biosynthesis CL(a-13:0/a-15:0/i-22:0/i-19:0) (SMP44266); Cardiolipin Biosynthesis CL(a-13:0/a-15:0/i-22:0/i-20:0) (SMP44267); Cardiolipin Biosynthesis CL(a-13:0/a-15:0/i-22:0/i-21:0) (SMP44268); Cardiolipin Biosynthesis CL(a-13:0/a-15:0/i-22:0/i-22:0) (SMP44269); Cardiolipin Biosynthesis CL(a-13:0/a-15:0/i-22:0/i-24:0) (SMP44270); Cardiolipin Biosynthesis CL(a-13:0/a-15:0/i-24:0/18:2(9Z,11Z)) (SMP44271); Cardiolipin Biosynthesis CL(a-13:0/a-15:0/i-24:0/a-13:0) (SMP44272); Cardiolipin Biosynthesis CL(a-13:0/a-15:0/i-24:0/a-15:0) (SMP44273); Cardiolipin Biosynthesis CL(a-13:0/a-15:0/i-24:0/a-17:0) (SMP44274); Cardiolipin Biosynthesis CL(a-13:0/a-15:0/i-24:0/a-21:0) (SMP44275); Cardiolipin Biosynthesis CL(a-13:0/a-15:0/i-24:0/a-25:0) (SMP44276); Cardiolipin Biosynthesis CL(a-13:0/a-15:0/i-24:0/i-12:0) (SMP44277); Cardiolipin Biosynthesis CL(a-13:0/a-15:0/i-24:0/i-13:0) (SMP44278); Cardiolipin Biosynthesis CL(a-13:0/a-15:0/i-24:0/i-14:0) (SMP44279); Cardiolipin Biosynthesis CL(a-13:0/a-15:0/i-24:0/i-15:0) (SMP44280); Cardiolipin Biosynthesis CL(a-13:0/a-15:0/i-24:0/i-16:0) (SMP44281); Cardiolipin Biosynthesis CL(a-13:0/a-15:0/i-24:0/i-17:0) (SMP44282); Cardiolipin Biosynthesis CL(a-13:0/a-15:0/i-24:0/i-18:0) (SMP44283); Cardiolipin Biosynthesis CL(a-13:0/a-15:0/i-24:0/i-19:0) (SMP44284); Cardiolipin Biosynthesis CL(a-13:0/a-15:0/i-24:0/i-20:0) (SMP44285); Cardiolipin Biosynthesis CL(a-13:0/a-15:0/i-24:0/i-21:0) (SMP44286); Cardiolipin Biosynthesis CL(a-13:0/a-15:0/i-24:0/i-22:0) (SMP44287); Cardiolipin Biosynthesis CL(a-13:0/a-15:0/i-24:0/i-24:0) (SMP44288); Cardiolipin Biosynthesis CL(a-13:0/a-17:0/18:2(9Z,11Z)/18:2(9Z,11Z)) (SMP44289); Cardiolipin Biosynthesis CL(a-13:0/a-17:0/18:2(9Z,11Z)/a-13:0) (SMP44290); Cardiolipin Biosynthesis CL(a-13:0/a-17:0/18:2(9Z,11Z)/a-15:0) (SMP44291); Cardiolipin Biosynthesis CL(a-13:0/a-17:0/18:2(9Z,11Z)/a-17:0) (SMP44292); Cardiolipin Biosynthesis CL(a-13:0/a-17:0/18:2(9Z,11Z)/a-21:0) (SMP44293); Cardiolipin Biosynthesis CL(a-13:0/a-17:0/18:2(9Z,11Z)/a-25:0) (SMP44294); Cardiolipin Biosynthesis CL(a-13:0/a-17:0/18:2(9Z,11Z)/i-12:0) (SMP44295); Cardiolipin Biosynthesis CL(a-13:0/a-17:0/18:2(9Z,11Z)/i-13:0) (SMP44296); Cardiolipin Biosynthesis CL(a-13:0/a-17:0/18:2(9Z,11Z)/i-14:0) (SMP44297); Cardiolipin Biosynthesis CL(a-13:0/a-17:0/18:2(9Z,11Z)/i-15:0) (SMP44298); Cardiolipin Biosynthesis CL(a-13:0/a-17:0/18:2(9Z,11Z)/i-16:0) (SMP44299); Cardiolipin Biosynthesis CL(a-13:0/a-17:0/18:2(9Z,11Z)/i-17:0) (SMP44300); Cardiolipin Biosynthesis CL(a-13:0/a-17:0/18:2(9Z,11Z)/i-18:0) (SMP44301); Cardiolipin Biosynthesis CL(a-13:0/a-17:0/18:2(9Z,11Z)/i-19:0) (SMP44302); Cardiolipin Biosynthesis CL(a-13:0/a-17:0/18:2(9Z,11Z)/i-20:0) (SMP44303); Cardiolipin Biosynthesis CL(a-13:0/a-17:0/18:2(9Z,11Z)/i-21:0) (SMP44304); Cardiolipin Biosynthesis CL(a-13:0/a-17:0/18:2(9Z,11Z)/i-22:0) (SMP44305); Cardiolipin Biosynthesis CL(a-13:0/a-17:0/18:2(9Z,11Z)/i-24:0) (SMP44306); Cardiolipin Biosynthesis CL(a-13:0/a-17:0/a-13:0/18:2(9Z,11Z)) (SMP44307); Cardiolipin Biosynthesis CL(a-13:0/a-17:0/a-13:0/a-13:0) (SMP44308); Cardiolipin Biosynthesis CL(a-13:0/a-17:0/a-13:0/a-15:0) (SMP44309); Cardiolipin Biosynthesis CL(a-13:0/a-17:0/a-13:0/a-17:0) (SMP44310); Cardiolipin Biosynthesis CL(a-13:0/a-17:0/a-13:0/a-21:0) (SMP44311); Cardiolipin Biosynthesis CL(a-13:0/a-17:0/a-13:0/a-25:0) (SMP44312); Cardiolipin Biosynthesis CL(a-13:0/a-17:0/a-13:0/i-12:0) (SMP44313); Cardiolipin Biosynthesis CL(a-13:0/a-17:0/a-13:0/i-13:0) (SMP44314); Cardiolipin Biosynthesis CL(a-13:0/a-17:0/a-13:0/i-14:0) (SMP44315); Cardiolipin Biosynthesis CL(a-13:0/a-17:0/a-13:0/i-15:0) (SMP44316); Cardiolipin Biosynthesis CL(a-13:0/a-17:0/a-13:0/i-16:0) (SMP44317); Cardiolipin Biosynthesis CL(a-13:0/a-17:0/a-13:0/i-17:0) (SMP44318); Cardiolipin Biosynthesis CL(a-13:0/a-17:0/a-13:0/i-18:0) (SMP44319); Cardiolipin Biosynthesis CL(a-13:0/a-17:0/a-13:0/i-19:0) (SMP44320); Cardiolipin Biosynthesis CL(a-13:0/a-17:0/a-13:0/i-20:0) (SMP44321); Cardiolipin Biosynthesis CL(a-13:0/a-17:0/a-13:0/i-21:0) (SMP44322); Cardiolipin Biosynthesis CL(a-13:0/a-17:0/a-13:0/i-22:0) (SMP44323); Cardiolipin Biosynthesis CL(a-13:0/a-17:0/a-13:0/i-24:0) (SMP44324); Cardiolipin Biosynthesis CL(a-13:0/a-17:0/a-15:0/18:2(9Z,11Z)) (SMP44325); Cardiolipin Biosynthesis CL(a-13:0/a-17:0/a-15:0/a-13:0) (SMP44326); Cardiolipin Biosynthesis CL(a-13:0/a-17:0/a-15:0/a-15:0) (SMP44327); Cardiolipin Biosynthesis CL(a-13:0/a-17:0/a-15:0/a-17:0) (SMP44328); Cardiolipin Biosynthesis CL(a-13:0/a-17:0/a-15:0/a-21:0) (SMP44329); Cardiolipin Biosynthesis CL(a-13:0/a-17:0/a-15:0/a-25:0) (SMP44330); Cardiolipin Biosynthesis CL(a-13:0/a-17:0/a-15:0/i-12:0) (SMP44331); Cardiolipin Biosynthesis CL(a-13:0/a-17:0/a-15:0/i-13:0) (SMP44332); Cardiolipin Biosynthesis CL(a-13:0/a-17:0/a-15:0/i-14:0) (SMP44333); Cardiolipin Biosynthesis CL(a-13:0/a-17:0/a-15:0/i-15:0) (SMP44334); Cardiolipin Biosynthesis CL(a-13:0/a-17:0/a-15:0/i-16:0) (SMP44335); Cardiolipin Biosynthesis CL(a-13:0/a-17:0/a-15:0/i-17:0) (SMP44336); Cardiolipin Biosynthesis CL(a-13:0/a-17:0/a-15:0/i-18:0) (SMP44337); Cardiolipin Biosynthesis CL(a-13:0/a-17:0/a-15:0/i-19:0) (SMP44338); Cardiolipin Biosynthesis CL(a-13:0/a-17:0/a-15:0/i-20:0) (SMP44339); Cardiolipin Biosynthesis CL(a-13:0/a-17:0/a-15:0/i-21:0) (SMP44340); Cardiolipin Biosynthesis CL(a-13:0/a-17:0/a-15:0/i-22:0) (SMP44341); Cardiolipin Biosynthesis CL(a-13:0/a-17:0/a-15:0/i-24:0) (SMP44342); Cardiolipin Biosynthesis CL(a-13:0/a-17:0/a-17:0/18:2(9Z,11Z)) (SMP44343); Cardiolipin Biosynthesis CL(a-13:0/a-17:0/a-17:0/a-13:0) (SMP44344); Cardiolipin Biosynthesis CL(a-13:0/a-17:0/a-17:0/a-15:0) (SMP44345); Cardiolipin Biosynthesis CL(a-13:0/a-17:0/a-17:0/a-17:0) (SMP44346); Cardiolipin Biosynthesis CL(a-13:0/a-17:0/a-17:0/a-21:0) (SMP44347); Cardiolipin Biosynthesis CL(a-13:0/a-17:0/a-17:0/a-25:0) (SMP44348); Cardiolipin Biosynthesis CL(a-13:0/a-17:0/a-17:0/i-12:0) (SMP44349); Cardiolipin Biosynthesis CL(a-13:0/a-17:0/a-17:0/i-13:0) (SMP44350); Cardiolipin Biosynthesis CL(a-13:0/a-17:0/a-17:0/i-14:0) (SMP44351); Cardiolipin Biosynthesis CL(a-13:0/a-17:0/a-17:0/i-15:0) (SMP44352); Cardiolipin Biosynthesis CL(a-13:0/a-17:0/a-17:0/i-16:0) (SMP44353); Cardiolipin Biosynthesis CL(a-13:0/a-17:0/a-17:0/i-17:0) (SMP44354); Cardiolipin Biosynthesis CL(a-13:0/a-17:0/a-17:0/i-18:0) (SMP44355); Cardiolipin Biosynthesis CL(a-13:0/a-17:0/a-17:0/i-19:0) (SMP44356); Cardiolipin Biosynthesis CL(a-13:0/a-17:0/a-17:0/i-20:0) (SMP44357); Cardiolipin Biosynthesis CL(a-13:0/a-17:0/a-17:0/i-21:0) (SMP44358); Cardiolipin Biosynthesis CL(a-13:0/a-17:0/a-17:0/i-22:0) (SMP44359); Cardiolipin Biosynthesis CL(a-13:0/a-17:0/a-17:0/i-24:0) (SMP44360); Cardiolipin Biosynthesis CL(a-13:0/a-17:0/a-21:0/18:2(9Z,11Z)) (SMP44361); Cardiolipin Biosynthesis CL(a-13:0/a-17:0/a-21:0/a-13:0) (SMP44362); Cardiolipin Biosynthesis CL(a-13:0/a-17:0/a-21:0/a-15:0) (SMP44363); Cardiolipin Biosynthesis CL(a-13:0/a-17:0/a-21:0/a-17:0) (SMP44364); Cardiolipin Biosynthesis CL(a-13:0/a-17:0/a-21:0/a-21:0) (SMP44365); Cardiolipin Biosynthesis CL(a-13:0/a-17:0/a-21:0/a-25:0) (SMP44366); Cardiolipin Biosynthesis CL(a-13:0/a-17:0/a-21:0/i-12:0) (SMP44367); Cardiolipin Biosynthesis CL(a-13:0/a-17:0/a-21:0/i-13:0) (SMP44368); Cardiolipin Biosynthesis CL(a-13:0/a-17:0/a-21:0/i-14:0) (SMP44369); Cardiolipin Biosynthesis CL(a-13:0/a-17:0/a-21:0/i-15:0) (SMP44370); Cardiolipin Biosynthesis CL(a-13:0/a-17:0/a-21:0/i-16:0) (SMP44371); Cardiolipin Biosynthesis CL(a-13:0/a-17:0/a-21:0/i-17:0) (SMP44372); Cardiolipin Biosynthesis CL(a-13:0/a-17:0/a-21:0/i-18:0) (SMP44373); Cardiolipin Biosynthesis CL(a-13:0/a-17:0/a-21:0/i-19:0) (SMP44374); Cardiolipin Biosynthesis CL(a-13:0/a-17:0/a-21:0/i-20:0) (SMP44375); Cardiolipin Biosynthesis CL(a-13:0/a-17:0/a-21:0/i-21:0) (SMP44376); Cardiolipin Biosynthesis CL(a-13:0/a-17:0/a-21:0/i-22:0) (SMP44377); Cardiolipin Biosynthesis CL(a-13:0/a-17:0/a-21:0/i-24:0) (SMP44378); Cardiolipin Biosynthesis CL(a-13:0/a-17:0/a-25:0/18:2(9Z,11Z)) (SMP44379); Cardiolipin Biosynthesis CL(a-13:0/a-17:0/a-25:0/a-13:0) (SMP44380); Cardiolipin Biosynthesis CL(a-13:0/a-17:0/a-25:0/a-15:0) (SMP44381); Cardiolipin Biosynthesis CL(a-13:0/a-17:0/a-25:0/a-21:0) (SMP44382); Cardiolipin Biosynthesis CL(a-13:0/a-17:0/a-25:0/a-25:0) (SMP44383); Cardiolipin Biosynthesis CL(a-13:0/a-17:0/a-25:0/i-12:0) (SMP44384); Cardiolipin Biosynthesis CL(a-13:0/a-17:0/a-25:0/i-13:0) (SMP44385); Cardiolipin Biosynthesis CL(a-13:0/a-17:0/a-25:0/i-14:0) (SMP44386); Cardiolipin Biosynthesis CL(a-13:0/a-17:0/a-25:0/i-15:0) (SMP44387); Cardiolipin Biosynthesis CL(a-13:0/a-17:0/a-25:0/i-16:0) (SMP44388); Cardiolipin Biosynthesis CL(a-13:0/a-17:0/a-25:0/i-17:0) (SMP44389); Cardiolipin Biosynthesis CL(a-13:0/a-17:0/a-25:0/i-18:0) (SMP44390); Cardiolipin Biosynthesis CL(a-13:0/a-17:0/a-25:0/i-19:0) (SMP44391); Cardiolipin Biosynthesis CL(a-13:0/a-17:0/a-25:0/i-20:0) (SMP44392); Cardiolipin Biosynthesis CL(a-13:0/a-17:0/a-25:0/i-21:0) (SMP44393); Cardiolipin Biosynthesis CL(a-13:0/a-17:0/a-25:0/i-22:0) (SMP44394); Cardiolipin Biosynthesis CL(a-13:0/a-17:0/a-25:0/i-24:0) (SMP44395); Cardiolipin Biosynthesis CL(a-13:0/a-17:0/i-12:0/18:2(9Z,11Z)) (SMP44396); Cardiolipin Biosynthesis CL(a-13:0/a-17:0/i-12:0/a-13:0) (SMP44397); Cardiolipin Biosynthesis CL(a-13:0/a-17:0/i-12:0/a-15:0) (SMP44398); Cardiolipin Biosynthesis CL(a-13:0/a-17:0/i-12:0/a-17:0) (SMP44399); Cardiolipin Biosynthesis CL(a-13:0/a-17:0/i-12:0/a-21:0) (SMP44400); Cardiolipin Biosynthesis CL(a-13:0/a-17:0/i-12:0/a-25:0) (SMP44401); Cardiolipin Biosynthesis CL(a-13:0/a-17:0/i-12:0/i-12:0) (SMP44402); Cardiolipin Biosynthesis CL(a-13:0/a-17:0/i-12:0/i-13:0) (SMP44403); Cardiolipin Biosynthesis CL(a-13:0/a-17:0/i-12:0/i-14:0) (SMP44404); Cardiolipin Biosynthesis CL(a-13:0/a-17:0/i-12:0/i-15:0) (SMP44405); Cardiolipin Biosynthesis CL(a-13:0/a-17:0/i-12:0/i-16:0) (SMP44406); Cardiolipin Biosynthesis CL(a-13:0/a-17:0/i-12:0/i-17:0) (SMP44407); Cardiolipin Biosynthesis CL(a-13:0/a-17:0/i-12:0/i-18:0) (SMP44408); Cardiolipin Biosynthesis CL(a-13:0/a-17:0/i-12:0/i-19:0) (SMP44409); Cardiolipin Biosynthesis CL(a-13:0/a-17:0/i-12:0/i-21:0) (SMP44410); Cardiolipin Biosynthesis CL(a-13:0/a-17:0/i-12:0/i-22:0) (SMP44411); Cardiolipin Biosynthesis CL(a-13:0/a-17:0/i-12:0/i-24:0) (SMP44412); Cardiolipin Biosynthesis CL(a-13:0/a-17:0/i-13:0/18:2(9Z,11Z)) (SMP44413); Cardiolipin Biosynthesis CL(a-13:0/a-17:0/i-13:0/a-13:0) (SMP44414); Cardiolipin Biosynthesis CL(a-13:0/a-17:0/i-13:0/a-15:0) (SMP44415); Cardiolipin Biosynthesis CL(a-13:0/a-17:0/i-13:0/a-17:0) (SMP44416); Cardiolipin Biosynthesis CL(a-13:0/a-17:0/i-13:0/a-21:0) (SMP44417); Cardiolipin Biosynthesis CL(a-13:0/a-17:0/i-13:0/a-25:0) (SMP44418); Cardiolipin Biosynthesis CL(a-13:0/a-17:0/i-13:0/i-12:0) (SMP44419); Cardiolipin Biosynthesis CL(a-13:0/a-17:0/i-13:0/i-13:0) (SMP44420); Cardiolipin Biosynthesis CL(a-13:0/a-17:0/i-13:0/i-14:0) (SMP44421); Cardiolipin Biosynthesis CL(a-13:0/a-17:0/i-13:0/i-15:0) (SMP44422); Cardiolipin Biosynthesis CL(a-13:0/a-17:0/i-13:0/i-16:0) (SMP44423); Cardiolipin Biosynthesis CL(a-13:0/a-17:0/i-13:0/i-17:0) (SMP44424); Cardiolipin Biosynthesis CL(a-13:0/a-17:0/i-13:0/i-18:0) (SMP44425); Cardiolipin Biosynthesis CL(a-13:0/a-17:0/i-13:0/i-19:0) (SMP44426); Cardiolipin Biosynthesis CL(a-13:0/a-17:0/i-13:0/i-20:0) (SMP44427); Cardiolipin Biosynthesis CL(a-13:0/a-17:0/i-13:0/i-21:0) (SMP44428); Cardiolipin Biosynthesis CL(a-13:0/a-17:0/i-13:0/i-22:0) (SMP44429); Cardiolipin Biosynthesis CL(a-13:0/a-17:0/i-13:0/i-24:0) (SMP44430); Cardiolipin Biosynthesis CL(a-13:0/a-17:0/i-14:0/18:2(9Z,11Z)) (SMP44431); Cardiolipin Biosynthesis CL(a-13:0/a-17:0/i-14:0/a-13:0) (SMP44432); Cardiolipin Biosynthesis CL(a-13:0/a-17:0/i-14:0/a-15:0) (SMP44433); Cardiolipin Biosynthesis CL(a-13:0/a-17:0/i-14:0/a-17:0) (SMP44434); Cardiolipin Biosynthesis CL(a-13:0/a-17:0/i-14:0/a-21:0) (SMP44435); Cardiolipin Biosynthesis CL(a-13:0/a-17:0/i-14:0/a-25:0) (SMP44436); Cardiolipin Biosynthesis CL(a-13:0/a-17:0/i-14:0/i-12:0) (SMP44437); Cardiolipin Biosynthesis CL(a-13:0/a-17:0/i-14:0/i-13:0) (SMP44438); Cardiolipin Biosynthesis CL(a-13:0/a-17:0/i-14:0/i-14:0) (SMP44439); Cardiolipin Biosynthesis CL(a-13:0/a-17:0/i-14:0/i-15:0) (SMP44440); Cardiolipin Biosynthesis CL(a-13:0/a-17:0/i-14:0/i-16:0) (SMP44441); Cardiolipin Biosynthesis CL(a-13:0/a-17:0/i-14:0/i-17:0) (SMP44442)